# Metabolic pathways - Escherichia coli O157:H7 Sakai (EHEC) (part 9 of 9)
KEGG pathway ecs01100
Organism: Escherichia coli O157:H7 Sakai (EHEC) (Prokaryotes > Bacteria > Enterobacteria > Escherichia)
Derived from the reference map by orthology, which does not show that the pathway is active here.

[Further reactions]
  Nicotinamide-beta-riboside <=> Nicotinamide D-ribonucleotide. Nicotinamide D-ribonucleotide + H2O <=> Nicotinamide-beta-riboside + Orthophosphate (R02323, EC 3.1.3.5). Catalysed by 5'-nucleotidase: umpH; 5'/3'-nucleotidase: umpG; 5'-nucleotidase / UDP-sugar diphosphatase: ushA.
  Nicotinamide D-ribonucleotide <=> NAD+. NAD+ + H2O <=> AMP + Nicotinamide D-ribonucleotide (R00103, EC 3.6.1.22, 3.6.1.9). Catalysed by NAD+ diphosphatase: nudC; nucleoside triphosphate diphosphatase: mazG.
  Nicotinamide D-ribonucleotide <=> NAD+. ATP + Nicotinamide D-ribonucleotide <=> Diphosphate + NAD+ (R00137, EC 2.7.7.1, 2.7.7.18). Catalysed by nicotinate-nucleotide adenylyltransferase: nadD; HTH-type transcriptional regulator, transcriptional repressor of NAD biosynthesis genes: nadR.
  Nicotinamide D-ribonucleotide <=> Nicotinate D-ribonucleotide. Nicotinamide D-ribonucleotide + H2O <=> Nicotinate D-ribonucleotide + Ammonia (R02322, EC 3.5.1.42). Catalysed by nicotinamide-nucleotide amidase: pncC (ECs_3557).
  Nicotinamide-beta-riboside <=> Nicotinamide D-ribonucleotide. ATP + Nicotinamide-beta-riboside <=> ADP + Nicotinamide D-ribonucleotide (R02324, EC 2.7.1.22). Catalysed by HTH-type transcriptional regulator, transcriptional repressor of NAD biosynthesis genes: nadR.
  L-Rhamnose <=> L-Rhamnulose (R02437, EC 5.3.1.14). Catalysed by L-rhamnose isomerase: rhaA (ECs_4830).
  L-Rhamnulose <=> L-Rhamnulose 1-phosphate. ATP + L-Rhamnulose <=> ADP + L-Rhamnulose 1-phosphate (R03014, EC 2.7.1.5). Catalysed by rhamnulokinase: rhaB.
  L-Rhamnulose 1-phosphate <=> Glycerone phosphate. L-Rhamnulose 1-phosphate <=> Glycerone phosphate + (S)-Lactaldehyde (R02263, EC 4.1.2.19). Catalysed by rhamnulose-1-phosphate aldolase: rhaD.
  L-Rhamnonate <=> 2-Dehydro-3-deoxy-L-rhamnonate. L-Rhamnonate <=> 2-Dehydro-3-deoxy-L-rhamnonate + H2O (R03774, EC 4.2.1.90). Catalysed by L-rhamnonate dehydratase: rhmD (ECs_3135).
  2-Dehydro-3-deoxy-L-rhamnonate <=> (S)-Lactaldehyde. 2-Dehydro-3-deoxy-L-rhamnonate <=> (S)-Lactaldehyde + Pyruvate (R02261, EC 4.1.2.53). Catalysed by 2-dehydro-3-deoxy-L-rhamnonate aldolase: rhmA (ECs_3130).
  Deoxycytidine <=> Deoxyuridine. Deoxycytidine + H2O <=> Deoxyuridine + Ammonia (R02485, EC 3.5.4.5). Catalysed by cytidine deaminase: cdd.
  Deoxyuridine <=> dUMP. ATP + Deoxyuridine <=> ADP + dUMP (R02099, EC 2.7.1.21). Catalysed by thymidine kinase: tdk.
  Deoxyuridine <=> dUMP. dUMP + H2O <=> Deoxyuridine + Orthophosphate (R02102, EC 3.1.3.5, 3.1.3.89, 3.1.3.-). Catalysed by 5'-nucleotidase: umpH; 5'/3'-nucleotidase: umpG; 5'-deoxynucleotidase: yfbR; pyrimidine 5'-nucleotidase: yjjG; 5'-nucleotidase / UDP-sugar diphosphatase: ushA.
  Deoxyuridine <=> Uracil. Deoxyuridine + Orthophosphate <=> Uracil + 2-Deoxy-D-ribose 1-phosphate (R02484, EC 2.4.2.3, 2.4.2.4, 2.4.2.1). Catalysed by uridine phosphorylase: udp; thymidine phosphorylase: deoA; purine-nucleoside phosphorylase: deoD.
  (R)-Lactaldehyde <=> Methylglyoxal. (R)-Lactaldehyde + NAD+ <=> Methylglyoxal + NADH + H+ (R02527, EC 1.1.1.79). Catalysed by glyoxylate/hydroxypyruvate reductase: ghrA.
  (R)-S-Lactoylglutathione <=> Methylglyoxal. (R)-S-Lactoylglutathione <=> Glutathione + Methylglyoxal (R02530, EC 4.4.1.5). Catalysed by lactoylglutathione lyase: gloA (ECs_2360).
  Mannitol <=> D-Mannitol 1-phosphate. Protein N(pi)-phospho-L-histidine + Mannitol <=> Protein histidine + D-Mannitol 1-phosphate (R02704, EC 2.7.1.197). Catalysed by mannitol PTS system EIIA component: cmtB (ECs_3809); mannitol PTS system EIICBA or EIICB component: cmtA (ECs_3808), mtlA (ECs_4475).
  beta-D-Fructose 6-phosphate <=> alpha-D-Glucose 6-phosphate. alpha-D-Glucose 6-phosphate <=> beta-D-Fructose 6-phosphate (R02740, EC 5.3.1.9). Catalysed by glucose-6-phosphate isomerase: pgi.
  2-Deoxy-D-ribose 1-phosphate <=> 2-Deoxy-D-ribose 5-phosphate (R02749, EC 5.4.2.7). Catalysed by phosphopentomutase: deoB.
  2-Deoxy-D-ribose 5-phosphate <=> D-Glyceraldehyde 3-phosphate. 2-Deoxy-D-ribose 5-phosphate <=> D-Glyceraldehyde 3-phosphate + Acetaldehyde (R01066, EC 4.1.2.4). Catalysed by deoxyribose-phosphate aldolase: deoC (ECs_5340).
  2-Deoxy-D-ribose 5-phosphate <=> Deoxyribose. 2-Deoxy-D-ribose 5-phosphate + ADP <=> Deoxyribose + ATP (R02750, EC 2.7.1.15). Catalysed by ribokinase: rbsK.
  3-Oxoacyl-[acyl-carrier protein] <=> (3R)-3-Hydroxyacyl-[acyl-carrier protein]. (3R)-3-Hydroxyacyl-[acyl-carrier protein] + NADP+ <=> 3-Oxoacyl-[acyl-carrier protein] + NADPH + H+ (R02767, EC 1.1.1.100). Catalysed by 3-oxoacyl-[acyl-carrier protein] reductase: fabG_1, fabG.
  (3R)-3-Hydroxyacyl-[acyl-carrier protein] <=> trans-2,3-Dehydroacyl-[acyl-carrier protein]. (3R)-3-Hydroxyacyl-[acyl-carrier protein] <=> trans-2,3-Dehydroacyl-[acyl-carrier protein] + H2O (R10208, EC 4.2.1.59). Catalysed by 3-hydroxyacyl-[acyl-carrier protein] dehydratase / trans-2-decenoyl-[acyl-carrier protein] isomerase: fabA; 3-hydroxyacyl-[acyl-carrier-protein] dehydratase: fabZ.
  UDP-N-acetylmuramoyl-L-alanine <=> UDP-N-acetylmuramoyl-L-alanyl-D-glutamate. ATP + UDP-N-acetylmuramoyl-L-alanine + D-Glutamate <=> ADP + Orthophosphate + UDP-N-acetylmuramoyl-L-alanyl-D-glutamate (R02783, EC 6.3.2.9). Catalysed by UDP-N-acetylmuramoylalanine--D-glutamate ligase: murD (ECs_0092).
  UDP-N-acetylmuramoyl-L-alanyl-gamma-D-glutamyl-L-lysine <=> UDPMurNAc(oyl-L-Ala-D-gamma-Glu-L-Lys-D-Ala-D-Ala). ATP + UDP-N-acetylmuramoyl-L-alanyl-gamma-D-glutamyl-L-lysine + D-Alanyl-D-alanine <=> ADP + Orthophosphate + UDPMurNAc(oyl-L-Ala-D-gamma-Glu-L-Lys-D-Ala-D-Ala) (R04573, EC 6.3.2.10). Catalysed by UDP-N-acetylmuramoyl-tripeptide--D-alanyl-D-alanine ligase: murF.
  UDPMurNAc(oyl-L-Ala-D-gamma-Glu-L-Lys-D-Ala-D-Ala) <=> MurAc(oyl-L-Ala-D-gamma-Glu-L-Lys-D-Ala-D-Ala)-diphospho-undecaprenol. UDPMurNAc(oyl-L-Ala-D-gamma-Glu-L-Lys-D-Ala-D-Ala) + di-trans,poly-cis-Undecaprenyl phosphate <=> UMP + MurAc(oyl-L-Ala-D-gamma-Glu-L-Lys-D-Ala-D-Ala)-diphospho-undecaprenol (R05629, EC 2.7.8.13). Catalysed by phospho-N-acetylmuramoyl-pentapeptide-transferase: mraY.
  MurAc(oyl-L-Ala-D-gamma-Glu-L-Lys-D-Ala-D-Ala)-diphospho-undecaprenol <=> Undecaprenyl-diphospho-N-acetylmuramoyl-(N-acetylglucosamine)-L-alanyl-gamma-D-glutamyl-L-lysyl-D-alanyl-D-alanine. MurAc(oyl-L-Ala-D-gamma-Glu-L-Lys-D-Ala-D-Ala)-diphospho-undecaprenol + UDP-N-acetyl-alpha-D-glucosamine <=> Undecaprenyl-diphospho-N-acetylmuramoyl-(N-acetylglucosamine)-L-alanyl-gamma-D-glutamyl-L-lysyl-D-alanyl-D-alanine + UDP (R05662, EC 2.4.1.227). Catalysed by UDP-N-acetylglucosamine--N-acetylmuramyl-(pentapeptide) pyrophosphoryl-undecaprenol N-acetylglucosamine transferase: murG.
  XTP <=> Xanthosine 5'-phosphate. XTP + H2O <=> Xanthosine 5'-phosphate + Diphosphate (R02720, EC 3.6.1.66). Catalysed by XTP/dITP diphosphohydrolase: rdgB.
  L-Sorbose <=> Sorbose 1-phosphate. Protein N(pi)-phospho-L-histidine + L-Sorbose <=> Protein histidine + Sorbose 1-phosphate (R04076, EC 2.7.1.206). Catalysed by sorbose PTS system EIIA component: sorF (ECs_5002); sorbose PTS system EIIB component: sorB (ECs_5001); sorbose PTS system EIIC component: sorA (ECs_5000).
  Pantetheine <=> Pantetheine 4'-phosphate. ATP + Pantetheine <=> ADP + Pantetheine 4'-phosphate (R02971, EC 2.7.1.33). Catalysed by type I pantothenate kinase: coaA.
  UDP-N-acetylmuramoyl-L-alanine <=> UDP-N-acetylmuramate. ATP + UDP-N-acetylmuramate + L-Alanine <=> ADP + Orthophosphate + UDP-N-acetylmuramoyl-L-alanine (R03193, EC 6.3.2.8). Catalysed by UDP-N-acetylmuramate--alanine ligase: murC (ECs_0095).
  O-Acetyl-L-homoserine <=> L-Cystathionine. O-Acetyl-L-homoserine + L-Cysteine <=> L-Cystathionine + Acetate (R03217, EC 2.5.1.48). Catalysed by cystathionine gamma-synthase: metB.
  Pseudouridine <=> Pseudouridine 5'-phosphate. ATP + Pseudouridine <=> ADP + Pseudouridine 5'-phosphate (R03315, EC 2.7.1.83). Catalysed by pseudouridine kinase: psuK (ECs_3058).
  (R)-3-(4-Hydroxyphenyl)lactate <=> 3-(4-Hydroxyphenyl)pyruvate. (R)-3-(4-Hydroxyphenyl)lactate + NAD+ <=> 3-(4-Hydroxyphenyl)pyruvate + NADH + H+ (R03337, EC 1.1.1.237). Catalysed by hydroxycarboxylate dehydrogenase B: ybiC.
  (R)-3-(4-Hydroxyphenyl)lactate <=> 3-(4-Hydroxyphenyl)pyruvate. (R)-3-(4-Hydroxyphenyl)lactate + NADP+ <=> 3-(4-Hydroxyphenyl)pyruvate + NADPH + H+ (R03339, EC 1.1.1.237). Catalysed by hydroxycarboxylate dehydrogenase B: ybiC.
  3-(2,3-Dihydroxyphenyl)propanoate <=> 2-Hydroxy-6-oxonona-2,4-diene-1,9-dioate. 3-(2,3-Dihydroxyphenyl)propanoate + Oxygen <=> 2-Hydroxy-6-oxonona-2,4-diene-1,9-dioate (R04376, EC 1.13.11.16). Catalysed by 2,3-dihydroxyphenylpropionate 1,2-dioxygenase: mhpB.
  2',3'-Cyclic AMP <=> 3'-AMP. 2',3'-Cyclic AMP + H2O <=> 3'-AMP (R03537, EC 3.1.4.16). Catalysed by 2',3'-cyclic-nucleotide 2'-phosphodiesterase / 3'-nucleotidase: cpdB (ECs_5191).
  3'-AMP <=> Adenosine. 3'-AMP + H2O <=> Adenosine + Orthophosphate (R01562, EC 3.1.3.6). Catalysed by 2',3'-cyclic-nucleotide 2'-phosphodiesterase / 3'-nucleotidase: cpdB; 5'/3'-nucleotidase: umpG.
  2',3'-Cyclic UMP <=> 3'-UMP. 2',3'-Cyclic UMP + H2O <=> 3'-UMP (R03538, EC 3.1.4.16). Catalysed by 2',3'-cyclic-nucleotide 2'-phosphodiesterase / 3'-nucleotidase: cpdB.
  3'-UMP <=> Uridine. 3'-UMP + H2O <=> Uridine + Orthophosphate (R01877, EC 3.1.3.6). Catalysed by 2',3'-cyclic-nucleotide 2'-phosphodiesterase / 3'-nucleotidase: cpdB; 5'/3'-nucleotidase: umpG.
  Cyanate <=> Carbamate. Cyanate + H+ + HCO3- <=> CO2 + Carbamate (R03546, EC 4.2.1.104). Catalysed by cyanate lyase: cynS (ECs_0393).
  Carbamate <=> Carbamoyl phosphate. ATP + Carbamate <=> ADP + Carbamoyl phosphate (R01395, EC 2.7.2.2, 6.3.5.5). Catalysed by carbamate kinase: yahI, ybcF, yqeA; carbamoyl-phosphate synthase large subunit: carB; carbamoyl-phosphate synthase small subunit: carA.
  L-Selenocysteine <=> L-Alanine + Hydrogen selenide. L-Selenocysteine + Reduced acceptor <=> Hydrogen selenide + L-Alanine + Acceptor (R03599, EC 4.4.1.16). Catalysed by cysteine desulfurase / selenocysteine lyase: sufS (ECs_2387).
  Hydrogen selenide <=> Selenophosphoric acid. ATP + Hydrogen selenide + H2O <=> AMP + Selenophosphoric acid + Orthophosphate (R03595, EC 2.7.9.3). Catalysed by selenide, water dikinase: selD (ECs_2470).
  Selenophosphoric acid <=> L-Selenocysteinyl-tRNA(Sec). L-Seryl-tRNA(Sec) + Selenophosphoric acid <=> L-Selenocysteinyl-tRNA(Sec) + Orthophosphate (R08219, EC 2.9.1.1). Catalysed by L-seryl-tRNA(Ser) seleniumtransferase: selA (ECs_4468).
  Linoleate <=> Phosphatidylcholine. Phosphatidylcholine + H2O <=> 1-Acyl-sn-glycero-3-phosphocholine + Linoleate (R07064, EC 3.1.1.4). Catalysed by phospholipase A1/A2: pldA.
  Glutaminyl-tRNA <=> L-Glutamine. ATP + L-Glutamine + tRNA(Gln) <=> AMP + Diphosphate + Glutaminyl-tRNA (R03652, EC 6.1.1.18). Catalysed by glutaminyl-tRNA synthetase: glnS (ECs_0710).
  Phylloquinone <=> Phylloquinol. Phylloquinone + NADH + H+ <=> Phylloquinol + NAD+ (R03816, EC 1.6.5.2). Catalysed by NAD(P)H dehydrogenase (quinone): qorB.
  2',3'-Cyclic CMP <=> 3'-CMP. 2',3'-Cyclic CMP + H2O <=> 3'-CMP (R03929, EC 3.1.4.16). Catalysed by 2',3'-cyclic-nucleotide 2'-phosphodiesterase / 3'-nucleotidase: cpdB.
  3'-CMP <=> Cytidine. 3'-CMP + H2O <=> Cytidine + Orthophosphate (R02370, EC 3.1.3.6). Catalysed by 2',3'-cyclic-nucleotide 2'-phosphodiesterase / 3'-nucleotidase: cpdB; 5'/3'-nucleotidase: umpG.
  3-Hydroxyisovaleryl-CoA <=> 3-Methylcrotonyl-CoA. 3-Hydroxyisovaleryl-CoA <=> 3-Methylcrotonyl-CoA + H2O (R04137, EC 4.2.1.17). Catalysed by 3-hydroxyacyl-CoA dehydrogenase / enoyl-CoA hydratase / 3-hydroxybutyryl-CoA epimerase: fadJ; 3-hydroxyacyl-CoA dehydrogenase / enoyl-CoA hydratase / 3-hydroxybutyryl-CoA epimerase / enoyl-CoA isomerase: fadB.
  alpha-D-Galactosyl-(1->4)-beta-D-galactosyl-(1->4)-beta-D-glucosyl-(1<->1)-ceramide <=> Lactosylceramide. alpha-D-Galactosyl-(1->4)-beta-D-galactosyl-(1->4)-beta-D-glucosyl-(1<->1)-ceramide + H2O <=> D-Galactose + Lactosylceramide (R03618, EC 3.2.1.22). Catalysed by alpha-galactosidase: melA.
  (2S,3S)-3-Hydroxy-2-methylbutanoyl-CoA <=> 2-Methylacetoacetyl-CoA. (2S,3S)-3-Hydroxy-2-methylbutanoyl-CoA + NAD+ <=> 2-Methylacetoacetyl-CoA + NADH + H+ (R04203, EC 1.1.1.35). Catalysed by 3-hydroxyacyl-CoA dehydrogenase / enoyl-CoA hydratase / 3-hydroxybutyryl-CoA epimerase: fadJ; 3-hydroxyacyl-CoA dehydrogenase / enoyl-CoA hydratase / 3-hydroxybutyryl-CoA epimerase / enoyl-CoA isomerase: fadB.
  (2S,3S)-3-Hydroxy-2-methylbutanoyl-CoA <=> 2-Methylbut-2-enoyl-CoA. (2S,3S)-3-Hydroxy-2-methylbutanoyl-CoA <=> 2-Methylbut-2-enoyl-CoA + H2O (R04204, EC 4.2.1.17). Catalysed by 3-hydroxyacyl-CoA dehydrogenase / enoyl-CoA hydratase / 3-hydroxybutyryl-CoA epimerase: fadJ; 3-hydroxyacyl-CoA dehydrogenase / enoyl-CoA hydratase / 3-hydroxybutyryl-CoA epimerase / enoyl-CoA isomerase: fadB.
  3-(3-Hydroxyphenyl)propanoic acid <=> 3-(2,3-Dihydroxyphenyl)propanoate. 3-(3-Hydroxyphenyl)propanoic acid + Oxygen + NADH + H+ <=> 3-(2,3-Dihydroxyphenyl)propanoate + H2O + NAD+ (R06786, EC 1.14.13.127). Catalysed by 3-(3-hydroxy-phenyl)propionate hydroxylase: mhpA.
  Phenylpropanoate <=> cis-3-(Carboxy-ethyl)-3,5-cyclo-hexadiene-1,2-diol. Phenylpropanoate + Oxygen + NADH + H+ <=> cis-3-(Carboxy-ethyl)-3,5-cyclo-hexadiene-1,2-diol + NAD+ (R06782, EC 1.14.12.19). Catalysed by 3-phenylpropionate/trans-cinnamate dioxygenase ferredoxin reductase component: hcaD; 3-phenylpropionate/trans-cinnamate dioxygenase subunit alpha: hcaE; 3-phenylpropionate/trans-cinnamate dioxygenase subunit beta: hcaF; 3-phenylpropionate/trans-cinnamate dioxygenase ferredoxin component: hcaC.
  cis-3-(Carboxy-ethyl)-3,5-cyclo-hexadiene-1,2-diol <=> 3-(2,3-Dihydroxyphenyl)propanoate. cis-3-(Carboxy-ethyl)-3,5-cyclo-hexadiene-1,2-diol + NAD+ <=> 3-(2,3-Dihydroxyphenyl)propanoate + NADH + H+ (R06784, EC 1.3.1.87). Catalysed by 2,3-dihydroxy-2,3-dihydrophenylpropionate dehydrogenase: hcaB.
  L-Selenocysteine <=> L-Selenocystathionine. O-Phosphorylhomoserine + L-Selenocysteine <=> L-Selenocystathionine + Orthophosphate (R04944, EC 2.5.1.48). Catalysed by cystathionine gamma-synthase: metB.
  L-Selenocystathionine <=> Selenohomocysteine. L-Selenocystathionine + H2O <=> Selenohomocysteine + Ammonia + Pyruvate (R04941, EC 4.4.1.13). Catalysed by cysteine-S-conjugate beta-lyase: metC; cysteine-S-conjugate beta-lyase: malY.
  Selenohomocysteine <=> L-Selenomethionine. Selenohomocysteine + 5-Methyltetrahydropteroyltri-L-glutamate <=> L-Selenomethionine + Tetrahydropteroyltri-L-glutamate (R09365, EC 2.1.1.13, 2.1.1.14). Catalysed by 5-methyltetrahydrofolate--homocysteine methyltransferase: metH; 5-methyltetrahydropteroyltriglutamate--homocysteine methyltransferase: metE.
  L-Selenomethionine <=> Selenomethionyl-tRNA(Met). ATP + L-Selenomethionine + tRNA(Met) <=> AMP + Diphosphate + Selenomethionyl-tRNA(Met) (R04773, EC 6.1.1.10). Catalysed by methionyl-tRNA synthetase: metG (ECs_2920).
  L-Selenocysteine <=> L-Selenocystathionine. O-Succinyl-L-homoserine + L-Selenocysteine <=> L-Selenocystathionine + Succinate (R04946, EC 2.5.1.48). Catalysed by cystathionine gamma-synthase: metB.
  2',3'-Cyclic GMP <=> Guanosine 3'-phosphate. 2',3'-Cyclic GMP + H2O <=> Guanosine 3'-phosphate (R05135, EC 3.1.4.16). Catalysed by 2',3'-cyclic-nucleotide 2'-phosphodiesterase / 3'-nucleotidase: cpdB.
  Guanosine 3'-phosphate <=> Guanosine. Guanosine 3'-phosphate + H2O <=> Guanosine + Orthophosphate (R02148, EC 3.1.3.6). Catalysed by 2',3'-cyclic-nucleotide 2'-phosphodiesterase / 3'-nucleotidase: cpdB; 5'/3'-nucleotidase: umpG.
  trans-3-Chloroallyl aldehyde <=> trans-3-Chloro-2-propene-1-ol. trans-3-Chloro-2-propene-1-ol + NAD+ <=> trans-3-Chloroallyl aldehyde + NADH + H+ (R05233, EC 1.1.1.1). Catalysed by S-(hydroxymethyl)glutathione dehydrogenase / alcohol dehydrogenase: frmA; acetaldehyde dehydrogenase / alcohol dehydrogenase: adhE; alcohol dehydrogenase, propanol-preferring: adhP; alcohol dehydrogenase: yiaY.
  cis-3-Chloroallyl aldehyde <=> cis-3-Chloro-2-propene-1-ol. cis-3-Chloro-2-propene-1-ol + NAD+ <=> cis-3-Chloroallyl aldehyde + NADH + H+ (R05234, EC 1.1.1.1). Catalysed by S-(hydroxymethyl)glutathione dehydrogenase / alcohol dehydrogenase: frmA; acetaldehyde dehydrogenase / alcohol dehydrogenase: adhE; alcohol dehydrogenase, propanol-preferring: adhP; alcohol dehydrogenase: yiaY.
  cis-2-Chloro-4-carboxymethylenebut-2-en-1,4-olide <=> 2-Chloromaleylacetate. cis-2-Chloro-4-carboxymethylenebut-2-en-1,4-olide + H2O <=> 2-Chloromaleylacetate (R05511, EC 3.1.1.45). Catalysed by carboxymethylenebutenolidase: yghX, ysgA.
  D-Galactarate <=> 5-Dehydro-4-deoxy-D-glucarate. D-Galactarate <=> 5-Dehydro-4-deoxy-D-glucarate + H2O (R05608, EC 4.2.1.42). Catalysed by galactarate dehydratase: garD (ECs_4006).
  Reduced riboflavin <=> Riboflavin. Reduced riboflavin + NADP+ <=> Riboflavin + NADPH + H+ (R05707, EC 1.5.1.41). Catalysed by NAD(P)H-flavin reductase: fre.
  D-Sorbitol <=> Sorbitol 6-phosphate. Protein N(pi)-phospho-L-histidine + D-Sorbitol <=> Protein histidine + Sorbitol 6-phosphate (R05820, EC 2.7.1.198). Catalysed by glucitol/sorbitol PTS system EIIA component: srlB (ECs_3560).
  Sorbitol 6-phosphate <=> Sorbose 1-phosphate. Sorbitol 6-phosphate + NADP+ <=> Sorbose 1-phosphate + NADPH + H+ (R03234, EC 1.1.1.-). Catalysed by L-sorbose 1-phosphate reductase: yggP (ECs_3807), sorE (ECs_4941).
  Sorbitol 6-phosphate <=> D-Fructose 6-phosphate. Sorbitol 6-phosphate + NAD+ <=> D-Fructose 6-phosphate + NADH + H+ (R07133, EC 1.1.1.140). Catalysed by sorbitol-6-phosphate 2-dehydrogenase: srlD (ECs_3561), sorD (ECs_5003).
  L-Allothreonine <=> Glycine. L-Allothreonine <=> Glycine + Acetaldehyde (R06171, EC 4.1.2.48). Catalysed by threonine aldolase: ltaE.
  (R,R)-Tartaric acid <=> 2-Hydroxy-3-oxosuccinate. (R,R)-Tartaric acid + NAD+ <=> 2-Hydroxy-3-oxosuccinate + NADH + H+ (R06180, EC 1.1.1.93). Catalysed by tartrate dehydrogenase/decarboxylase / D-malate dehydrogenase: dmlA.
  Quinate <=> 3-Dehydroquinate. Quinate + NADP+ <=> 3-Dehydroquinate + NADPH + H+ (R06846, EC 1.1.1.282). Catalysed by quinate/shikimate dehydrogenase: ydiB.
  1-(1-Alkenyl)-sn-glycero-3-phosphoethanolamine <=> O-1-Alk-1-enyl-2-acyl-sn-glycero-3-phosphoethanolamine. O-1-Alk-1-enyl-2-acyl-sn-glycero-3-phosphoethanolamine + H2O <=> 1-(1-Alkenyl)-sn-glycero-3-phosphoethanolamine + Carboxylate (R07379, EC 3.1.1.4). Catalysed by phospholipase A1/A2: pldA.
  (R)-Lipoate <=> Lipoyl-AMP. ATP + (R)-Lipoate <=> Diphosphate + Lipoyl-AMP (R07770, EC 6.3.1.20). Catalysed by lipoate---protein ligase: lplA.
  4-Fluoromuconolactone <=> 2-Maleylacetate. 4-Fluoromuconolactone + H2O <=> 2-Maleylacetate + Hydrofluoric acid (R08121, EC 3.1.1.45). Catalysed by carboxymethylenebutenolidase: yghX, ysgA.
  N-Acetyl-D-galactosamine <=> N-Acetyl-D-galactosamine 6-phosphate. N-Acetyl-D-galactosamine + Protein N(pi)-phospho-L-histidine <=> N-Acetyl-D-galactosamine 6-phosphate + Protein histidine (R08366, EC 2.7.1.-). Catalysed by N-acetylgalactosamine PTS system EIIA component: ECs_4014; N-acetylgalactosamine PTS system EIIB component: agaV (ECs_4011); N-acetylgalactosamine PTS system EIIC component: agaW (ECs_4012); N-acetylgalactosamine PTS system EIID component: ECs_4013.
  N-Acetyl-D-galactosamine 6-phosphate <=> D-Galactosamine 6-phosphate. N-Acetyl-D-galactosamine 6-phosphate + H2O <=> D-Galactosamine 6-phosphate + Acetate (R05168, EC 3.5.1.-). Catalysed by N-acetylgalactosamine-6-phosphate deacetylase: agaA (ECs_4015).
  D-Galactosamine <=> D-Galactosamine 6-phosphate. D-Galactosamine + Protein N(pi)-phospho-L-histidine <=> D-Galactosamine 6-phosphate + Protein histidine (R08367, EC 2.7.1.-). Catalysed by N-acetylgalactosamine PTS system EIIA component: ECs_4014; galactosamine PTS system EIIB component: agaB (ECs_4018).
  Reduced riboflavin <=> Riboflavin. Reduced riboflavin + NAD+ <=> Riboflavin + NADH + H+ (R09750, EC 1.5.1.41). Catalysed by NAD(P)H-flavin reductase: fre.
  Linamarin <=> Acetone cyanohydrin. Linamarin + H2O <=> Acetone cyanohydrin + beta-D-Glucose (R10040, EC 3.2.1.21). Catalysed by beta-glucosidase: bglX.
  Biotin sulfoxide <=> Biotin. Biotin sulfoxide + NADPH + H+ <=> Biotin + NADP+ + H2O (R10127, EC 1.-.-.-). Catalysed by biotin/methionine sulfoxide reductase: torA (ECs_4436).
  Propane-1,2-diol <=> Hydroxyacetone. Propane-1,2-diol + NAD+ <=> Hydroxyacetone + NADH + H+ (R10717, EC 1.1.1.6). Catalysed by glycerol dehydrogenase: gldA.
  L-Allothreonine <=> L-2-Amino-3-oxobutanoic acid. L-Allothreonine + NADP+ <=> L-2-Amino-3-oxobutanoic acid + NADPH + H+ (R10851, EC 1.1.1.381). Catalysed by 3-hydroxy acid dehydrogenase / malonic semialdehyde reductase: ydfG.
  (S)-2-Aminobutanoate <=> 2-Oxobutanoate. (S)-2-Aminobutanoate + 2-Oxoglutarate <=> 2-Oxobutanoate + L-Glutamate (R10991, EC 2.6.1.42). Catalysed by branched-chain amino acid aminotransferase: ilvE.
  (S)-2-Aminobutanoate <=> gamma-L-Glutamyl-L-2-aminobutyrate. ATP + L-Glutamate + (S)-2-Aminobutanoate <=> ADP + Orthophosphate + gamma-L-Glutamyl-L-2-aminobutyrate (R10993, EC 6.3.2.2). Catalysed by glutamate---cysteine ligase: gshA.
  gamma-L-Glutamyl-L-2-aminobutyrate <=> Ophthalmate. ATP + gamma-L-Glutamyl-L-2-aminobutyrate + Glycine <=> ADP + Orthophosphate + Ophthalmate (R10994, EC 6.3.2.3). Catalysed by glutathione synthase: gshB.
  (R)-Lipoate <=> Enzyme N6-(lipoyl)lysine. ATP + (R)-Lipoate + [Lipoyl-carrier protein]-L-lysine <=> Protein N6-(lipoyl)lysine + AMP + Diphosphate (R11143, EC 6.3.1.20). Catalysed by lipoate---protein ligase: lplA.
  H. pylori KDO2-lipid IVA <=> Stearoyl-KDO2-lipid IVA. Octadecanoyl-[acyl-carrier protein] + H. pylori KDO2-lipid IVA <=> Stearoyl-KDO2-lipid IVA + Acyl-carrier protein (R12193, EC 2.3.1.-). Catalysed by Kdo2-lipid IVA lauroyltransferase/acyltransferase: lpxL.
  Acyl-[acyl-carrier protein] <=> Acyl phosphate. Acyl-[acyl-carrier protein] + Orthophosphate <=> Acyl phosphate + Acyl-carrier protein (R12240, EC 2.3.1.274). Catalysed by phosphate acyltransferase: plsX (ECs_1468).
  (R)-Lipoate <=> Lipoylprotein. ATP + (R)-Lipoate + Glycine cleavage system H <=> Lipoylprotein + AMP + Diphosphate (R12433, EC 6.3.1.20). Catalysed by lipoate---protein ligase: lplA.
  Dihydrolipoate <=> Dihydrolipoyl-AMP. ATP + Dihydrolipoate <=> Dihydrolipoyl-AMP + Diphosphate (R12434). Catalysed by lipoate---protein ligase: lplA.
  Daidzin <=> Daidzein. Daidzin + H2O <=> Daidzein + beta-D-Glucose (R13051, EC 3.2.1.21). Catalysed by beta-glucosidase: bglX.
  Acyl-[acyl-carrier protein] + Malonyl-[acyl-carrier protein] <=> 3-Oxoacyl-[acyl-carrier protein] + CO2 + Acyl-carrier protein (R02768, EC 2.3.1.179, 2.3.1.41). Catalysed by 3-oxoacyl-[acyl-carrier-protein] synthase I: fabB, fabF; 3-oxoacyl-[acyl-carrier-protein] synthase II: fabF_2, fabF.

[Other genes on the map]
  cydX (ECs_5391): cytochrome d (bd-I) ubiquinol oxidase subunit X [K00424; EC 7.1.1.7]
  atpB (ECs_4680): F0F1 ATP synthase subunit A [K02108]
  atpF (ECs_4678): F0F1 ATP synthase subunit B [K02109]
  atpE (ECs_4679): F0F1 ATP synthase subunit C [K02110]
  atpA (ECs_4676): F0F1 ATP synthase subunit alpha [K02111; EC 7.1.2.2, 7.2.2.1]
  atpD (ECs_4674): F0F1 ATP synthase subunit beta [K02112; EC 7.1.2.2, 7.2.2.1]
  atpH (ECs_4677): F0F1 ATP synthase subunit delta [K02113]
  atpC (ECs_4673): F0F1 ATP synthase subunit epsilon [K02114]
  atpG (ECs_4675): F0F1 ATP synthase subunit gamma [K02115]
  cyoC (ECs_0484): cytochrome o ubiquinol oxidase subunit III [K02299]
  cyoD (ECs_0483): cytochrome o ubiquinol oxidase subunit IV [K02300]
  fucU (ECs_3664): L-fucose mutarotase [K02431; EC 5.1.3.29]
  nagB (ECs_0708): glucosamine-6-phosphate deaminase [K02564; EC 3.5.99.6]
  waaC (ECs_4499): heptosyltransferase I [K02841; EC 2.4.99.23]
  waaF (ECs_4498): heptosyltransferase II [K02843; EC 2.4.99.24]
  waaG (ECs_4506): glucosyltransferase I [K02844; EC 2.4.1.-]
  waaL (ECs_4500): O-antigen ligase [K02847; EC 2.4.99.26]
  waaP (ECs_4505): kinase that phosphorylates core heptose of lipopolysaccharide [K02848; EC 2.7.1.235]
  waaQ (ECs_4507): lipopolysaccharide core biosynthesis protein WaaQ [K02849; EC 2.4.99.25]
  waaY (ECs_4503): lipopolysaccharide core biosynthesis protein WaaY [K02850; EC 2.7.1.-]
  waaO (ECs_4504): UDP-D-galactose:(glucosyl)lipopolysaccharide-alpha-1,3-D-galactosyltransferase [K03275; EC 2.4.1.-]
  waaR (ECs_4502): lipopolysaccharide 1,2-glucosyltransferase WaaR [K03279; EC 2.4.1.58]
  torC (ECs_1151): trimethylamine N-oxidoreductase I cytochrome c-type subunit [K03532]
  torD (ECs_1153): TorA-maturation chaperone [K03533]
  ftsI (ECs_0088): cell division protein FtsI [K03587; EC 3.4.16.4]
  mtgA (ECs_4087): biosynthetic peptidoglycan transglycosylase [K03814; EC 2.4.99.28]
  ndh (ECs_1487): respiratory NADH dehydrogenase 2/cupric reductase [K03885; EC 1.6.5.9]
  mrcB (ECs_0153): penicillin-binding protein 1B [K05365; EC 2.4.99.28, 3.4.16.4]
  mrcA (ECs_4238): penicillin-binding protein 1A [K05366; EC 2.4.99.28, 3.4.16.4]
  pbpC (ECs_3385): penicillin-binding protein 1C [K05367; EC 2.4.99.28]
  mrdA (ECs_0673): penicillin-binding protein 2 [K05515; EC 3.4.16.4]
  dacA (ECs_0670): D-alanyl-D-alanine carboxypeptidase [K07258; EC 3.4.16.4]
  dacC (ECs_0919): D-alanyl-D-alanine carboxypeptidase penicillin-binding protein 6a [K07258; EC 3.4.16.4]
  dacD (ECs_2812): D-alanyl-D-alanine carboxypeptidase [K07258; EC 3.4.16.4]
  dacB (ECs_4061): D-alanyl-D-alanine carboxypeptidase [K07259; EC 3.4.16.4, 3.4.21.-]
  torY (ECs_2583): TMAO reductase III cytochrome c-type subunit [K07821]
  yihQ (ECs_4800): alpha-glucosidase [K15922; EC 3.2.1.199]
  yfeW (ECs_3301): penicillin binding protein PBP4B [K21469; EC 3.4.16.4]
  yhbT (ECs_4038): SCP-2 sterol transfer family protein [K24843]
  yihR (ECs_4802): sulfoquinovose mutarotase [K28636; EC 5.1.3.43]
  ycgM (ECs_1675): isomerase/hydrolase [K29029; EC 5.3.2.2]

[Modules complete in this genome]
  Valine/isoleucine biosynthesis, pyruvate => valine / 2-oxobutanoate => isoleucine (M00019)
  Serine biosynthesis, glycerate-3P => serine (M00020)
  Cysteine biosynthesis, serine => cysteine (M00021)
  Shikimate pathway, phosphoenolpyruvate + erythrose-4P => chorismate (M00022)
  Tryptophan biosynthesis, chorismate => tryptophan (M00023)
  Phenylalanine biosynthesis, chorismate => phenylpyruvate => phenylalanine (M00024)
  Tyrosine biosynthesis, chorismate => HPP => tyrosine (M00025)
  GABA (gamma-Aminobutyrate) shunt (M00027)
  Riboflavin biosynthesis, plants and bacteria, GTP => riboflavin/FMN/FAD (M00125)
  Tetrahydrofolate biosynthesis, GTP => THF (M00126)
  Fumarate reductase, prokaryotes (M00150)
  C10-C20 isoprenoid biosynthesis, bacteria (M00364)
  Histidine biosynthesis, PRPP => histidine (M00026)
  Ornithine biosynthesis, glutamate => ornithine (M00028)
  Thiamine biosynthesis, prokaryotes, AIR (+ DXP/tyrosine) => TMP/TPP (M00127)
  De novo purine biosynthesis, PRPP + glutamine => IMP (M00048)
  Adenine ribonucleotide biosynthesis, IMP => ADP,ATP (M00049)
  Guanine ribonucleotide biosynthesis, IMP => GDP,GTP (M00050)
  De novo pyrimidine biosynthesis, glutamine (+ PRPP) => UMP (M00051)
  Pyrimidine ribonucleotide biosynthesis, UMP => UDP/UTP,CDP/CTP (M00052)
  Deoxyribonucleotide biosynthesis, ADP/GDP/CDP/UDP => dATP/dGTP/dCTP/dUTP (M00053)
  beta-Oxidation, acyl-CoA synthesis (M00086)
  Polyamine biosynthesis, arginine => agmatine => putrescine => spermidine (M00133)
  GABA biosynthesis, prokaryotes, putrescine => GABA (M00136)
  KDO2-lipid A biosynthesis, Raetz pathway, LpxL-LpxM type (M00060)
  Glucuronate degradation, glucuronate => pyruvate + glyceraldehyde-3P (M00061)
  CMP-KDO biosynthesis, ribulose-5P => CMP-KDO (M00063)
  ADP-LDmanHep biosynthesis, sedoheptulose-7P => ADP-LDmanHep (M00064)
  Cytochrome bd ubiquinol oxidase (M00153)
  NADH:quinone oxidoreductase, prokaryotes (M00144)
  Succinate dehydrogenase, prokaryotes (M00149)
  Citrate cycle, first carbon oxidation, oxaloacetate => 2-oxoglutarate (M00010)
  Citrate cycle, second carbon oxidation, 2-oxoglutarate => oxaloacetate (M00011)
  Glyoxylate cycle (M00012)
  Glycolysis, core module involving three-carbon compounds (M00002)
  Gluconeogenesis, oxaloacetate => fructose-6P (M00003)
  Pentose phosphate pathway (Pentose phosphate cycle) (M00004)
  PRPP biosynthesis, ribose-5P => PRPP (M00005)
  Pentose phosphate pathway, oxidative phase, glucose-6P => ribulose-5P (M00006)
  Glycolysis (Embden-Meyerhof pathway), glucose => pyruvate (M00001)
  NAD biosynthesis, aspartate => quinolinate => NAD (M00115)
  Menaquinone biosynthesis, chorismate (+ polyprenyl-PP) => menaquinol (M00116)
  Ubiquinone biosynthesis, prokaryotes, chorismate (+ polyprenyl-PP) => ubiquinol (M00117)
  Glutathione biosynthesis, glutamate => glutathione (M00118)
  Pantothenate biosynthesis, valine/L-aspartate => pantothenate (M00119)
  Pentose phosphate pathway, non-oxidative phase, fructose-6P => ribose-5P (M00007)
  Entner-Doudoroff pathway, glucose-6P => glyceraldehyde-3P + pyruvate (M00008)
  Citrate cycle (TCA cycle, Krebs cycle) (M00009)
  Proline biosynthesis, glutamate => proline (M00015)
  Lysine biosynthesis, succinyl-DAP pathway, aspartate => lysine (M00016)
  Methionine biosynthesis, aspartate => homoserine => methionine (M00017)
  Threonine biosynthesis, aspartate => homoserine => threonine (M00018)
  Coenzyme A biosynthesis, pantothenate => CoA (M00120)
  Heme biosynthesis, plants and bacteria, glutamate => heme (M00121)
  Biotin biosynthesis, pimeloyl-ACP/CoA => biotin (M00123)
  Pyridoxal phosphate biosynthesis, erythrose-4P => pyridoxal-P (M00124)
  C5 isoprenoid biosynthesis, non-mevalonate pathway (M00096)
  Assimilatory sulfate reduction, sulfate => H2S (M00176)
  Trans-cinnamate degradation, trans-cinnamate => acetyl-CoA (M00545)
  UDP-Glc biosynthesis, Glc => UDP-Glc (M00549)
  Ascorbate degradation, ascorbate => D-xylulose-5P (M00550)
  Betaine biosynthesis, choline => betaine (M00555)
  Glycine cleavage system (M00621)
  Galactose degradation, Leloir pathway, galactose => alpha-D-glucose-1P (M00632)
  Und-P-alpha-L-Ara4N biosynthesis, UDP-Glc => UDP-L-Ara4FN => Und-P-alpha-L-Ara4N (M00761)
  Cytochrome o ubiquinol oxidase (M00417)
  UDP-Gal biosynthesis, Gal => UDP-Gal (M00554)
  Dissimilatory nitrate reduction, nitrate => ammonia (M00530)
  Isoleucine biosynthesis, threonine => 2-oxobutanoate => isoleucine (M00570)
  Pimeloyl-ACP biosynthesis, BioC-BioH pathway, malonyl-ACP => pimeloyl-ACP (M00572)
  Galacturonate degradation, bacteria, galacturonate => pyruvate + glyceraldehyde-3P (M00631)
  F-type ATPase, prokaryotes and chloroplasts (M00157)
  Phosphate acetyltransferase-acetate kinase pathway, acetyl-CoA => acetate (M00579)
  Leucine biosynthesis, 2-oxoisovalerate => 2-oxoisocaproate (M00432)
  Fatty acid biosynthesis, initiation (M00082)
  Fatty acid biosynthesis, elongation (M00083)
  CAM (Crassulacean acid metabolism), dark (M00168)
  Pyruvate oxidation, pyruvate => acetyl-CoA (M00307)
  beta-Oxidation (M00087)
  Phosphatidylethanolamine (PE) biosynthesis, PA => PS => PE (M00093)
  Arginine biosynthesis, ornithine => arginine (M00844)
  Siroheme biosynthesis, glutamyl-tRNA => siroheme (M00846)
  Glycogen degradation, glycogen => glucose-6P (M00855)
  Glycogen biosynthesis, glucose-1P => glycogen/starch (M00854)
  Arginine succinyltransferase pathway, arginine => glutamate (M00879)
  Lipoic acid biosynthesis, plants and bacteria, octanoyl-ACP => dihydrolipoyl-E2/H (M00881)
  Molybdenum cofactor biosynthesis, GTP => molybdenum cofactor (M00880)
  Pyrimidine deoxyribonucleotide biosynthesis, UDP => dTTP (M00938)
  Pyrimidine degradation, uracil => 3-hydroxypropanoate (M00939)
  Proline degradation, proline => glutamate (M00970)
  Lysine degradation, bacteria, L-lysine => succinate (M00956)
  Guanine ribonucleotide degradation, GMP => Urate (M00959)
  UDP-GlcNAc biosynthesis, prokaryotes, Fru-6P => UDP-GlcNAc (M00909)
  Adenine ribonucleotide degradation, AMP => Urate (M00958)
  Thiamine salvage pathway, HMP/HET => TMP (M00899)
  Ubiquinone biosynthesis, O2-independent, prokaryotes, chorismate (+ polyprenyl-PP) => ubiquinol (M00989)
  UDP-MurNAc biosynthesis, Fru-6P => UDP-MurNAc (M00995)
  GDP-L-Fuc biosynthesis, GDP-Man => GDP-L-Fuc (M01016)
  PreQ1 biosynthesis, GTP => 7-Aminomethyl-7-deazaguanine (M00988)
  Sulfoquinovose degradation, sulfoglycolytic Embden-Meyerhof pathway, beta-sulfoquinovose => (S)-DHPS (M01049)
  GDP-D-Rha4N biosynthesis, Fru-6P => GDP-D-Rha4N (M01006)
  UDP-ManNAcA biosynthesis, UDP-GlcNAc => UDP-ManNAcA (M01014)
  GDP-D-Rha4NAc biosynthesis, GDP-Man => GDP-D-Rha4N => GDP-D-Rha4NAc (M01020)
  dTDP-D-Fuc4NAc biosynthesis, Glc-1P => dTDP-D-Fuc4NAc (M01025)
  Methylcitrate cycle (M00982)
  GDP-Man biosynthesis, Fru-6P => GDP-Man (M01000)
